Starch and sucrose metabolism - Sulfolobus acidocaldarius DSM 639
KEGG pathway sai00500
Organism: Sulfolobus acidocaldarius DSM 639 (Prokaryotes > Archaea > Thermoproteota > Sulfolobus)
Genes are placed on KEGG's reference pathway by orthology. The organism may not use every step.
Class: Metabolism > Carbohydrate metabolism

[Trehalose biosynthesis, D-glucose-1P => trehalose (module M00565, partly present)]
(1) D-Glucose 1-phosphate => ADP-glucose. Reaction R00948. No gene is listed for this step.
(2) ADP-glucose => Amylose. ADP-glucose + Amylose <=> ADP + Amylose (R02421, EC 2.4.1.21). Catalysed by starch synthase: Saci_1201.
(3) Amylose => Starch. Reaction R02110. No gene is listed for this step.
(4) Starch => Maltodextrin. Starch + n H2O <=> (n+1) Maltodextrin (R11261, EC 3.2.1.68). Catalysed by isoamylase: Saci_1439.
(5) Maltodextrin <=> 1-alpha-D-[(1->4)-alpha-D-Glucosyl](n-1)-alpha-D-glucopyranoside. Reaction R01824. No gene is listed for this step.
(6) 1-alpha-D-[(1->4)-alpha-D-Glucosyl](n-1)-alpha-D-glucopyranoside => alpha,alpha-Trehalose. 1-alpha-D-[(1->4)-alpha-D-Glucosyl](n-1)-alpha-D-glucopyranoside + H2O <=> alpha,alpha-Trehalose + Maltodextrin (R11256, EC 3.2.1.141). Catalysed by maltooligosyltrehalose trehalohydrolase: treZ (Saci_1440).

[Further reactions]
- Starch => D-Glucose 1-phosphate. Starch + Orthophosphate <=> Amylose + D-Glucose 1-phosphate (R02111, EC 2.4.1.1). Catalysed by glycogen phosphorylase: Saci_0294.
- D-Glucose + ADP-glucose => alpha,alpha-Trehalose. ADP-glucose + D-Glucose <=> alpha,alpha-Trehalose + ADP (R08946, EC 2.4.1.245). Catalysed by trehalose synthase: Saci_1827.
- alpha,alpha-Trehalose => D-Glucose. alpha,alpha-Trehalose + H2O <=> 2 D-Glucose (R00010, EC 3.2.1.28). Catalysed by alpha,alpha-trehalase: Saci_1250, Saci_1816.
- D-Glucose + UDP-glucose => alpha,alpha-Trehalose. UDP-glucose + D-Glucose <=> alpha,alpha-Trehalose + UDP (R11306, EC 2.4.1.245). Catalysed by trehalose synthase: Saci_1827.
- Starch <=> Dextrin + Maltose (R02112, EC 3.2.1.1). Catalysed by alpha-amylase: Saci_1200.
- Maltose => D-Glucose. Maltose + H2O <=> 2 D-Glucose (R00028, EC 3.2.1.20). Catalysed by alpha-glucosidase: malA (Saci_1160).
- Maltodextrin => Maltose. Maltodextrin + H2O <=> Maltose (R11262, EC 3.2.1.1). Catalysed by alpha-amylase: Saci_1200.
- Sucrose => D-Glucose + D-Fructose. Sucrose + H2O <=> D-Fructose + D-Glucose (R00801, EC 3.2.1.20). Catalysed by alpha-glucosidase: malA.
